Tyrosine metabolism in Clostridium sticklandii DSM 519
Subsystem of AGORA 1.03 Clostridium sticklandii DSM 519, a genome-scale metabolic model of Clostridium sticklandii DSM 519. It holds 7 reactions and 4 genes.

- L-Arogenate + NAD+ <=> CO2 + NADH + L-tyrosine in the cytosol. Arogenate dehydrogenase (NAD+), encoded by 499177.3.peg.645.
- 2-Oxoglutarate + L-tyrosine <=> 3-(4-hydroxyphenyl)pyruvate + L-glutamate(1-) in the cytosol. Tyrosine Transaminase (EC 2.6.1.1, 2.6.1.5, 2.6.1.57), encoded by 499177.3.peg.515.
- 3-(4-hydroxyphenyl)pyruvate + CoA + Oxidized ferredoxin + H+ <=> CO2 + Reduced ferredoxin + 4-Hydroxyphenylacetyl-CoA in the cytosol. indolepyruvate ferredoxin oxidoreductase (hydroxyphenylpyvurate), no gene assigned.
- 4-hydroxyphenylacetate + ATP + CoA <=> AMP + 4-Hydroxyphenylacetyl-CoA + Diphosphate in the cytosol. phenylacetate-CoA ligase (hydroxyphenylacetate), no gene assigned.
- NAD+ + Prephenate => 3-(4-hydroxyphenyl)pyruvate + CO2 + NADH in the cytosol. prephenate dehydrogenase (EC 1.3.1.12), encoded by 499177.3.peg.645.
- NADP+ + Prephenate => 3-(4-hydroxyphenyl)pyruvate + CO2 + NADPH in the cytosol. PrephenateNADP+ oxidoreductase(decarboxylating) (EC 1.3.1.13), encoded by g.1828.peg.2202.
- S-Adenosyl-L-methionine + tyraminium => N-methyltyraminium + S-Adenosyl-L-homocysteine + H+ in the cytosol. Catechol O-Methyltransferase (EC 2.1.1.27), encoded by g.1828.peg.2082.

Genes: 499177.3.peg.645, g.1828.peg.2202, g.1828.peg.2082, 499177.3.peg.515